Lipid Metabolism in an organism or community that the file does not name
Subsystem of SRR9220647.asm1 (Gibbons-Lab/2021_microbiome_course_data), a genome-scale metabolic model of an organism or community that the file does not name. It holds 12 reactions and 7 genes.
The model file names no subsystems; reactions are grouped by the subsystem or pathway that their identifiers have in BiGG, VMH, KEGG or MetaCyc, so a group may be only a fragment of its pathway.

reaction | equation | compartment | EC | gene rule | PMID
3M2OPLOXRD: 3-Methyl-2-oxopentanoate:lipoamide oxidoreductase(decarboxylating and acceptor-2-methylpropanoylating) | (S)-3-Methyl-2-oxopentanoate + H+ + Lipoamide → S-(2-Methylbutanoyl)-dihydrolipoamide + CO2 | cytosol | 1.2.4.4 | k141_197_55 and k141_197_56 | -
BKDC1: S-2-methylbutanoyl-CoA enzyme N6-dihydrolipoyllysine | S-(2-Methylbutanoyl)-dihydrolipoamide + CoA ⇌ 2-Methylbutanoyl-CoA + Dihydrolipoamide | cytosol | - | - | -
AT_MBD2: 2-methylpropanoyl-CoA enzyme N6-dihydrolipoyllysine | Dihydrolipoamide + Isobutyryl-CoA ⇌ S-(2-Methylpropanoyl)-dihydrolipoamide + CoA + H+ | cytosol | - | - | -
BKDA2 | 3-Methyl-2-oxobutanoate + Lipoamide → S-(2-Methylpropanoyl)-dihydrolipoamide + CO2 | cytosol | - | k141_197_55 and k141_197_56 | -
GLCRt1: Transport by Glut-5 Transporter into Extracellular Space | D-Glucarate [extracellular space] ⇌ D-Glucarate [cytosol] | several | - | - | -
GLYCK_1: Glycerate kinase | ATP + (R)-Glycerate → 3-Phospho-D-glycerate + ADP + H+ | cytosol | - | k141_20_50 | -
GPDDA1_1: Glycerophosphodiester phosphodiesterase (Glycerophosphocholine) | Sn-Glycero-3-phosphocholine + H2O → Choline + Glycerol 3-phosphate + H+ | extracellular space | - | k141_156_4 or k141_195_14 | -
GPDDA2_1: Glycerophosphodiester phosphodiesterase (Glycerophosphoethanolamine) | Glycerophosphoglycerol + H2O → Glycerol 3-phosphate + Glycerol + H+ | extracellular space | - | k141_156_4 or k141_195_14 | -
GPDDA3_1: Glycerophosphodiester phosphodiesterase (Glycerophosphoserine) | Glycerophosphoserine + H2O → Glycerol 3-phosphate + H+ + L-Serine | extracellular space | - | k141_156_4 or k141_195_14 | -
GPDDA4_1: Glycerophosphodiester phosphodiesterase (Glycerophosphoglycerol) | Glycerophosphoglycerol [extracellular space] + H2O [cytosol] → Glycerol 3-phosphate [cytosol] + Glycerol [cytosol] + H+ [cytosol] | several | - | k141_156_4 or k141_195_14 | -
GLYK1: Glycerol kinase (reversible) | ATP + Glycerol → ADP + Glycerol 3-phosphate + H+ | cytosol | - | k141_25_75 | -
NADDPp_1: NAD diphosphatase, peroxisomal | H2O + NAD+ ⇌ AMP + NMN + 2 H+ | cytosol | - | k141_122_20 | -